# Microbial metabolism in diverse environments - Aquarana catesbeiana (American bullfrog)
KEGG pathway acat01120
Organism: Aquarana catesbeiana (American bullfrog) (Eukaryotes > Animals > Amphibians > Anura)
The steps and any description are KEGG's general ones. This genome's genes are matched to them by orthology.
Class: Pathway map

Pentose phosphate pathway (Pentose phosphate cycle) (module M00004, complete in this genome):
Step 1: beta-D-Glucose 6-phosphate <=> D-Glucono-1,5-lactone 6-phosphate. beta-D-Glucose 6-phosphate + NADP+ <=> D-Glucono-1,5-lactone 6-phosphate + NADPH + H+ (R02736, EC 1.1.1.363, 1.1.1.49). Catalysed by glucose-6-phosphate 1-dehydrogenase: G6PD (141108619). Alternatively: beta-D-Glucose 6-phosphate + NAD+ <=> D-Glucono-1,5-lactone 6-phosphate + NADH + H+ (R10907, EC 1.1.1.363). Catalysed by glucose-6-phosphate 1-dehydrogenase: G6PD.
Step 2: D-Glucono-1,5-lactone 6-phosphate <=> 6-Phospho-D-gluconate. D-Glucono-1,5-lactone 6-phosphate + H2O <=> 6-Phospho-D-gluconate (R02035, EC 3.1.1.31). Catalysed by 6-phosphogluconolactonase: PGLS (141133243).
Step 3: 6-Phospho-D-gluconate <=> D-Ribulose 5-phosphate. 6-Phospho-D-gluconate + NADP+ <=> D-Ribulose 5-phosphate + CO2 + NADPH + H+ (R01528, EC 1.1.1.44). Catalysed by 6-phosphogluconate dehydrogenase: PGD (141111345). Alternatively: 6-Phospho-D-gluconate + NAD+ <=> D-Ribulose 5-phosphate + CO2 + NADH + H+ (R10221, EC 1.1.1.343). Catalysed by 6-phosphogluconate dehydrogenase: PGD.
Step 4: D-Ribulose 5-phosphate <=> D-Xylulose 5-phosphate (R01529, EC 5.1.3.1). Catalysed by ribulose-phosphate 3-epimerase: RPE (141146846).
Step 5: From the product of step 3: D-Ribulose 5-phosphate <=> D-Ribose 5-phosphate. D-Ribose 5-phosphate <=> D-Ribulose 5-phosphate (R01056, EC 5.3.1.6). Catalysed by ribose 5-phosphate isomerase A: RPIA (141119546).
Step 6: D-Ribose 5-phosphate + D-Xylulose 5-phosphate <=> Sedoheptulose 7-phosphate + D-Glyceraldehyde 3-phosphate. Sedoheptulose 7-phosphate + D-Glyceraldehyde 3-phosphate <=> D-Ribose 5-phosphate + D-Xylulose 5-phosphate (R01641, EC 2.2.1.1). Catalysed by transketolase: TKT (141103088), 141108561.
Step 7: Sedoheptulose 7-phosphate + D-Glyceraldehyde 3-phosphate <=> D-Erythrose 4-phosphate + D-Fructose 6-phosphate (R08575, EC 2.2.1.2). Catalysed by transaldolase: TALDO1 (141112285).
Step 8: D-Erythrose 4-phosphate + D-Xylulose 5-phosphate <=> D-Fructose 6-phosphate + D-Glyceraldehyde 3-phosphate. D-Fructose 6-phosphate + D-Glyceraldehyde 3-phosphate <=> D-Erythrose 4-phosphate + D-Xylulose 5-phosphate (R01067, EC 2.2.1.1). Catalysed by transketolase: TKT, 141108561.
Step 9: D-Fructose 6-phosphate <=> alpha-D-Glucose 6-phosphate. alpha-D-Glucose 6-phosphate <=> D-Fructose 6-phosphate (R13199, EC 5.3.1.9). Catalysed by glucose-6-phosphate isomerase: GPI (141112733).
Step 10: alpha-D-Glucose 6-phosphate <=> beta-D-Glucose 6-phosphate (R02739, EC 5.3.1.9). Catalysed by glucose-6-phosphate isomerase: GPI.

Reductive pentose phosphate cycle (Calvin cycle) (module M00165, partly present):
Step 1: CO2 + D-Ribulose 1,5-bisphosphate <=> 3-Phospho-D-glycerate. Reaction R00024. No gene is listed for this step.
Step 2: 3-Phospho-D-glycerate <=> 3-Phospho-D-glyceroyl phosphate. ATP + 3-Phospho-D-glycerate <=> ADP + 3-Phospho-D-glyceroyl phosphate (R01512, EC 2.7.2.3). Catalysed by phosphoglycerate kinase: 141108101.
Step 3: 3-Phospho-D-glyceroyl phosphate <=> D-Glyceraldehyde 3-phosphate. D-Glyceraldehyde 3-phosphate + Orthophosphate + NAD+ <=> 3-Phospho-D-glyceroyl phosphate + NADH + H+ (R01061, EC 1.2.1.12). Catalysed by glyceraldehyde 3-phosphate dehydrogenase (phosphorylating): GAPDH (141105533).
Step 4: D-Glyceraldehyde 3-phosphate <=> Glycerone phosphate (R01015, EC 5.3.1.1). Catalysed by triosephosphate isomerase (TIM): TPI1 (141105512).
Step 5: D-Glyceraldehyde 3-phosphate + Glycerone phosphate <=> D-Fructose 1,6-bisphosphate. D-Fructose 1,6-bisphosphate <=> Glycerone phosphate + D-Glyceraldehyde 3-phosphate (R01068, EC 4.1.2.13). Catalysed by fructose-bisphosphate aldolase, class I: 141106328, ALDOC (141129038), ALDOA (141148482).
Step 6: D-Fructose 1,6-bisphosphate <=> D-Fructose 6-phosphate. D-Fructose 1,6-bisphosphate + H2O <=> D-Fructose 6-phosphate + Orthophosphate (R00762, EC 3.1.3.11). Catalysed by fructose-1,6-bisphosphatase I: 141146724, FBP1 (141146732).
Step 7: D-Fructose 6-phosphate + D-Glyceraldehyde 3-phosphate <=> D-Erythrose 4-phosphate + D-Xylulose 5-phosphate. Reaction R01067 (TKT, 141108561), as in step 8 of module M00004.
Step 8: D-Erythrose 4-phosphate + Glycerone phosphate <=> Sedoheptulose 1,7-bisphosphate. Sedoheptulose 1,7-bisphosphate <=> Glycerone phosphate + D-Erythrose 4-phosphate (R01829, EC 4.1.2.13). Catalysed by fructose-bisphosphate aldolase, class I: 141106328, ALDOC, ALDOA.
Step 9: From the product of step 7: D-Erythrose 4-phosphate + D-Fructose 6-phosphate <=> Sedoheptulose 7-phosphate + D-Glyceraldehyde 3-phosphate. Reaction R08575 (TALDO1), as in step 7 of module M00004.
Step 10: From the product of step 8: Sedoheptulose 1,7-bisphosphate <=> Sedoheptulose 7-phosphate. Reaction R01845. No gene is listed for this step.
Step 11: Sedoheptulose 7-phosphate + D-Glyceraldehyde 3-phosphate <=> D-Ribose 5-phosphate + D-Xylulose 5-phosphate. Reaction R01641 (TKT, 141108561), as in step 6 of module M00004.
Step 12: D-Ribose 5-phosphate <=> D-Ribulose 5-phosphate. Reaction R01056 (RPIA), as in step 5 of module M00004.
Step 13: From the product of step 11: D-Xylulose 5-phosphate <=> D-Ribulose 5-phosphate. Reaction R01529 (RPE), as in step 4 of module M00004.
Step 14: D-Ribulose 5-phosphate <=> D-Ribulose 1,5-bisphosphate. Reaction R01523. No gene is listed for this step.

Further reactions:
- Acetyl-CoA <=> Malonyl-CoA. ATP + Acetyl-CoA + HCO3- <=> ADP + Orthophosphate + Malonyl-CoA (R00742, EC 6.4.1.2). Catalysed by acetyl-CoA carboxylase / biotin carboxylase 2: ACACB (141144294); acetyl-CoA carboxylase / biotin carboxylase 1: ACACA (141128647).
- 3-Hydroxypropionyl-CoA <=> Propenoyl-CoA. 3-Hydroxypropionyl-CoA <=> Propenoyl-CoA + H2O (R03045, EC 4.2.1.17). Catalysed by enoyl-CoA hydratase: ECHS1 (141106287); enoyl-CoA hydratase / 3-hydroxyacyl-CoA dehydrogenase / 3,2-trans-enoyl-CoA isomerase: EHHADH (141146819); enoyl-CoA hydratase / long-chain 3-hydroxyacyl-CoA dehydrogenase: HADHA (141139135).
- Propanoyl-CoA <=> (S)-Methylmalonyl-CoA. ATP + Propanoyl-CoA + HCO3- <=> ADP + Orthophosphate + (S)-Methylmalonyl-CoA (R01859, EC 6.4.1.3). Catalysed by propionyl-CoA carboxylase alpha subunit: PCCA (141127701); propionyl-CoA carboxylase beta subunit: PCCB (141139421).
- (S)-Methylmalonyl-CoA <=> (R)-Methylmalonyl-CoA. (R)-Methylmalonyl-CoA <=> (S)-Methylmalonyl-CoA (R02765, EC 5.1.99.1). Catalysed by methylmalonyl-CoA/ethylmalonyl-CoA epimerase: MCEE (141131508).
- (R)-Methylmalonyl-CoA <=> Succinyl-CoA (R00833, EC 5.4.99.2). Catalysed by methylmalonyl-CoA mutase: MMUT (141139278).
- Succinate <=> Fumarate. Quinone + Succinate <=> Hydroquinone + Fumarate (R02164, EC 1.3.5.1). Catalysed by succinate dehydrogenase (ubiquinone) iron-sulfur subunit: SDHB (141110272); succinate dehydrogenase (ubiquinone) cytochrome b560 subunit: SDHC (141116899), 141146773.
- Fumarate <=> (S)-Malate. (S)-Malate <=> Fumarate + H2O (R01082, EC 4.2.1.2). Catalysed by fumarate hydratase, class II: FH (141140600).
- Crotonoyl-CoA <=> (S)-3-Hydroxybutanoyl-CoA. (S)-3-Hydroxybutanoyl-CoA <=> Crotonoyl-CoA + H2O (R03026, EC 4.2.1.17). Catalysed by enoyl-CoA hydratase: ECHS1; enoyl-CoA hydratase / 3-hydroxyacyl-CoA dehydrogenase / 3,2-trans-enoyl-CoA isomerase: EHHADH; enoyl-CoA hydratase / long-chain 3-hydroxyacyl-CoA dehydrogenase: HADHA.
- (S)-3-Hydroxybutanoyl-CoA <=> Acetoacetyl-CoA. (S)-3-Hydroxybutanoyl-CoA + NAD+ <=> Acetoacetyl-CoA + NADH + H+ (R01975, EC 1.1.1.35). Catalysed by 3-hydroxyacyl-CoA dehydrogenase: HADH (141110630); enoyl-CoA hydratase / 3-hydroxyacyl-CoA dehydrogenase / 3,2-trans-enoyl-CoA isomerase: EHHADH.
- Acetoacetyl-CoA <=> Acetyl-CoA. 2 Acetyl-CoA <=> CoA + Acetoacetyl-CoA (R00238, EC 2.3.1.9). Catalysed by acetyl-CoA C-acetyltransferase: ACAT1 (141127237), ACAT2 (141140546).
- Pyruvate <=> Oxaloacetate. ATP + Pyruvate + HCO3- <=> ADP + Orthophosphate + Oxaloacetate (R00344, EC 6.4.1.1). Catalysed by pyruvate carboxylase: PC (141112375).
- Oxaloacetate <=> (S)-Malate. (S)-Malate + NAD+ <=> Oxaloacetate + NADH + H+ (R00342, EC 1.1.1.37). Catalysed by malate dehydrogenase: MDH1 (141140730); malate dehydrogenase: MDH2 (141128117).
- 2-Oxoglutarate <=> Isocitrate. Isocitrate + NADP+ <=> 2-Oxoglutarate + CO2 + NADPH + H+ (R00267, EC 1.1.1.42). Catalysed by isocitrate dehydrogenase: IDH2 (141131340), IDH1 (141146809).
- Isocitrate <=> cis-Aconitate. Isocitrate <=> cis-Aconitate + H2O (R01900, EC 4.2.1.3). Catalysed by aconitate hydratase: ACO2 (141103188), ACO1 (141148894).
- cis-Aconitate <=> Citrate. Citrate <=> cis-Aconitate + H2O (R01325, EC 4.2.1.3). Catalysed by aconitate hydratase: ACO2, ACO1.
- Citrate <=> Acetyl-CoA. ATP + Citrate + CoA <=> ADP + Orthophosphate + Acetyl-CoA + Oxaloacetate (R00352, EC 2.3.3.8). Catalysed by ATP citrate (pro-S)-lyase: ACLY (141113184).
- (2S)-Ethylmalonyl-CoA <=> (2R)-Ethylmalonyl-CoA (R09979, EC 5.1.99.1). Catalysed by methylmalonyl-CoA/ethylmalonyl-CoA epimerase: MCEE.
- Oxaloacetate + Acetyl-CoA <=> Citrate. Citrate + CoA <=> Acetyl-CoA + H2O + Oxaloacetate (R00351, EC 2.3.3.1). Catalysed by citrate synthase: CS (141127492).
- Isocitrate <=> Oxalosuccinate. Isocitrate + NADP+ <=> Oxalosuccinate + NADPH + H+ (R01899, EC 1.1.1.42). Catalysed by isocitrate dehydrogenase: IDH2, IDH1.
- Oxalosuccinate <=> 2-Oxoglutarate. Oxalosuccinate <=> 2-Oxoglutarate + CO2 (R00268, EC 1.1.1.42). Catalysed by isocitrate dehydrogenase: IDH2, IDH1.
- 2-Oxoglutarate <=> L-Glutamate. L-Glutamate + NADP+ + H2O <=> 2-Oxoglutarate + Ammonia + NADPH + H+ (R00248, EC 1.4.1.3). Catalysed by glutamate dehydrogenase (NAD(P)+): 141106199.
- Glutaryl-CoA <=> Crotonoyl-CoA. Glutaryl-CoA + Electron-transferring flavoprotein <=> Crotonoyl-CoA + Reduced electron-transferring flavoprotein + CO2 (R02488, EC 1.3.8.6). Catalysed by glutaryl-CoA dehydrogenase: GCDH (141133329).
- L-2-Aminoadipate <=> 2-Oxoadipate. L-2-Aminoadipate + 2-Oxoglutarate <=> 2-Oxoadipate + L-Glutamate (R01939, EC 2.6.1.39). Catalysed by kynurenine/2-aminoadipate aminotransferase: AADAT (141113314).
- Glycine <=> L-Serine. 5,10-Methylenetetrahydrofolate + Glycine + H2O <=> Tetrahydrofolate + L-Serine (R00945, EC 2.1.2.1). Catalysed by glycine hydroxymethyltransferase: SHMT2 (141127414), SHMT1 (141148715).
- L-Serine <=> Hydroxypyruvate. L-Serine + Glyoxylate <=> Hydroxypyruvate + Glycine (R00588, EC 2.6.1.45). Catalysed by alanine-glyoxylate transaminase / serine-glyoxylate transaminase / serine-pyruvate transaminase: AGXT (141139517).
- Hydroxypyruvate <=> D-Glycerate. D-Glycerate + NAD+ <=> Hydroxypyruvate + NADH + H+ (R01388, EC 1.1.1.81). Catalysed by glyoxylate/hydroxypyruvate reductase: GRHPR (141102688), 141102697.
- D-Glycerate <=> 2-Phospho-D-glycerate. D-Glycerate + ATP <=> 2-Phospho-D-glycerate + ADP (R08572, EC 2.7.1.165). Catalysed by glycerate 2-kinase: GLYCTK (141102669).
- 2-Phospho-D-glycerate <=> Phosphoenolpyruvate. 2-Phospho-D-glycerate <=> Phosphoenolpyruvate + H2O (R00658, EC 4.2.1.11). Catalysed by enolase 1/2/3: ENO1 (141111063), ENO3 (141133593).
- 5-Carboxy-2-pentenoyl-CoA <=> (3S)-3-Hydroxyadipyl-CoA. 5-Carboxy-2-pentenoyl-CoA + H2O <=> (3S)-3-Hydroxyadipyl-CoA (R06942, EC 4.2.1.17). Catalysed by enoyl-CoA hydratase: ECHS1; enoyl-CoA hydratase / 3-hydroxyacyl-CoA dehydrogenase / 3,2-trans-enoyl-CoA isomerase: EHHADH; enoyl-CoA hydratase / long-chain 3-hydroxyacyl-CoA dehydrogenase: HADHA.
- (3S)-3-Hydroxyadipyl-CoA <=> 3-Oxoadipyl-CoA. (3S)-3-Hydroxyadipyl-CoA + NAD+ <=> 3-Oxoadipyl-CoA + NADH + H+ (R06941, EC 1.1.1.35). Catalysed by 3-hydroxyacyl-CoA dehydrogenase: HADH; enoyl-CoA hydratase / 3-hydroxyacyl-CoA dehydrogenase / 3,2-trans-enoyl-CoA isomerase: EHHADH.
- Oxaloacetate <=> L-Aspartate. L-Aspartate + 2-Oxoglutarate <=> Oxaloacetate + L-Glutamate (R00355, EC 2.6.1.1). Catalysed by aspartate aminotransferase, cytoplasmic: GOT1 (141105605), 141133104; aspartate aminotransferase, mitochondrial: GOT2 (141112654).
- Acetate <=> Acetyl-CoA. ATP + Acetate + CoA <=> AMP + Diphosphate + Acetyl-CoA (R00235, EC 6.2.1.1). Catalysed by acetyl-CoA synthetase: ACSS2 (141113477), ACSS1 (141140602), 141145066.
- (2R)-3-Sulfolactate <=> 3-Sulfopyruvate. (2R)-3-Sulfolactate + NAD+ <=> 3-Sulfopyruvate + NADH + H+ (R07136, EC 1.1.1.37). Catalysed by malate dehydrogenase: MDH1; malate dehydrogenase: MDH2.
- 3-Oxopropanoate <=> Acetyl-CoA. 3-Oxopropanoate + CoA + NAD+ <=> Acetyl-CoA + CO2 + NADH + H+ (R00705, EC 1.2.1.18, 1.2.1.27). Catalysed by malonate-semialdehyde dehydrogenase (acetylating) / methylmalonate-semialdehyde dehydrogenase: ALDH6A1 (141116486).
- 3-Oxopropanoate <=> Acetyl-CoA. 3-Oxopropanoate + CoA + NADP+ <=> Acetyl-CoA + CO2 + NADPH + H+ (R00706, EC 1.2.1.18). Catalysed by malonate-semialdehyde dehydrogenase (acetylating) / methylmalonate-semialdehyde dehydrogenase: ALDH6A1.
- Glycerone <=> Glycerone phosphate. ATP + Glycerone <=> ADP + Glycerone phosphate (R01011, EC 2.7.1.29). Catalysed by triose/dihydroxyacetone kinase / FAD-AMP lyase (cyclizing): TKFC (141112120).
- (S)-Malate <=> Pyruvate + CO2. (S)-Malate + NADP+ <=> Pyruvate + CO2 + NADPH + H+ (R00216, EC 1.1.1.40). Catalysed by malate dehydrogenase (oxaloacetate-decarboxylating)(NADP+): ME3 (141126895), ME1 (141140078).
- Sulfate <=> Adenylyl sulfate. ATP + Sulfate <=> Diphosphate + Adenylyl sulfate (R00529, EC 2.7.7.4). Catalysed by 3'-phosphoadenosine 5'-phosphosulfate synthase: PAPSS2 (141105998), PAPSS1 (141110601).
- Adenylyl sulfate <=> 3'-Phosphoadenylyl sulfate. ATP + Adenylyl sulfate <=> ADP + 3'-Phosphoadenylyl sulfate (R00509, EC 2.7.1.25). Catalysed by 3'-phosphoadenosine 5'-phosphosulfate synthase: PAPSS2, PAPSS1.
- Acetaldehyde <=> Acetate. Acetaldehyde + NAD+ + H2O <=> Acetate + NADH + H+ (R00710, EC 1.2.1.3). Catalysed by aldehyde dehydrogenase (NAD+): ALDH1B1 (141101922), ALDH16A1 (141110757), ALDH3A2 (141128138), ALDH2 (141139795); aldehyde dehydrogenase family 9 member A1: ALDH9A1 (141103350); aldehyde dehydrogenase family 7 member A1: ALDH7A1 (141139016).
- Ethylene oxide <=> Ethylene glycol. Ethylene oxide + H2O <=> Ethylene glycol (R05842, EC 3.3.2.10). Catalysed by soluble epoxide hydrolase / lipid-phosphate phosphatase: EPHX2 (141139082).
- Glycolate <=> Glyoxylate. Glycolate + NADP+ <=> Glyoxylate + NADPH + H+ (R00465, EC 1.1.1.79). Catalysed by glyoxylate/hydroxypyruvate reductase: GRHPR, 141102697.
- Glycolate <=> Glyoxylate. Glycolate + Oxygen <=> Glyoxylate + Hydrogen peroxide (R00475, EC 1.1.3.15). Catalysed by (S)-2-hydroxy-acid oxidase: HAO2 (141129473), HAO1 (141140999).
- Succinate <=> Succinyl-CoA. ITP + Succinate + CoA <=> IDP + Orthophosphate + Succinyl-CoA (R00727, EC 6.2.1.4). Catalysed by succinyl-CoA synthetase alpha subunit: SUCLG1 (141120483); succinyl-CoA synthetase beta subunit: SUCLG2 (141103046), SUCLA2 (141127554).
- Fumarate + Acetoacetate <=> 4-Fumarylacetoacetate. Acetoacetate + Fumarate <=> 4-Fumarylacetoacetate + H2O (R01364, EC 3.7.1.2). Catalysed by fumarylacetoacetase: FAH (141131192).
- Pyruvate <=> Phosphoenolpyruvate. ATP + Pyruvate <=> ADP + Phosphoenolpyruvate (R00200, EC 2.7.1.40). Catalysed by pyruvate kinase: PKM (141131620).
- Pyruvate <=> Acetyl-CoA. Pyruvate + CoA + NAD+ <=> Acetyl-CoA + CO2 + NADH + H+ (R00209, EC 1.2.1.104). Catalysed by pyruvate dehydrogenase E1 component subunit alpha: PDHA1 (141128867); pyruvate dehydrogenase E1 component subunit beta: 141103014; dihydrolipoyl dehydrogenase: DLD (141131886); pyruvate dehydrogenase E2 component (dihydrolipoyllysine-residue acetyltransferase): DLAT (141110806).
- Succinate semialdehyde <=> Succinate. Succinate semialdehyde + NAD+ + H2O <=> Succinate + NADH + H+ (R00713, EC 1.2.1.24). Catalysed by succinate-semialdehyde dehydrogenase: ALDH5A1 (141144980).
- Oxaloacetate <=> Phosphoenolpyruvate. GTP + Oxaloacetate <=> GDP + Phosphoenolpyruvate + CO2 (R00431, EC 4.1.1.32). Catalysed by phosphoenolpyruvate carboxykinase (GTP): PCK1 (141113880), PCK2 (141145907).
- Oxaloacetate <=> Phosphoenolpyruvate. ITP + Oxaloacetate <=> IDP + Phosphoenolpyruvate + CO2 (R00726, EC 4.1.1.32). Catalysed by phosphoenolpyruvate carboxykinase (GTP): PCK1, PCK2.
- L-Glutamate <=> 2-Oxoglutarate. L-Glutamate + NAD+ + H2O <=> 2-Oxoglutarate + Ammonia + NADH + H+ (R00243, EC 1.4.1.3). Catalysed by glutamate dehydrogenase (NAD(P)+): 141106199.
- 2-Oxoglutarate <=> Succinyl-CoA. 2-Oxoglutarate + CoA + NAD+ <=> Succinyl-CoA + CO2 + NADH + H+ (R08549, EC 1.2.1.105). Catalysed by 2-oxoglutarate dehydrogenase E1 component: OGDHL (141106271), OGDH (141133061); dihydrolipoyl dehydrogenase: DLD; 2-oxoglutarate dehydrogenase E2 component (dihydrolipoamide succinyltransferase): DLST (141117173).
- L-Glutamate <=> 4-Aminobutanoate. L-Glutamate <=> 4-Aminobutanoate + CO2 (R00261, EC 4.1.1.15). Catalysed by glutamate decarboxylase: GAD2 (141144280), 141147006.
- 4-Aminobutanoate <=> Succinate semialdehyde. 4-Aminobutanoate + 2-Oxoglutarate <=> Succinate semialdehyde + L-Glutamate (R01648, EC 2.6.1.19). Catalysed by 4-aminobutyrate aminotransferase / (S)-3-amino-2-methylpropionate transaminase: ABAT (141146609).
- L-Glutamate <=> L-Glutamyl-tRNA(Glu). tRNA(Glu) + L-Glutamate + ATP <=> L-Glutamyl-tRNA(Glu) + Diphosphate + AMP (R05578, EC 6.1.1.17). Catalysed by glutamyl-tRNA synthetase: EARS2 (141148831); bifunctional glutamyl/prolyl-tRNA synthetase: EPRS1 (141140849).
- 5-Aminolevulinate <=> Porphobilinogen. 2 5-Aminolevulinate <=> Porphobilinogen + 2 H2O (R00036, EC 4.2.1.24). Catalysed by porphobilinogen synthase: ALAD (141108328).
- Porphobilinogen <=> Hydroxymethylbilane. 4 Porphobilinogen + H2O <=> Hydroxymethylbilane + 4 Ammonia (R00084, EC 2.5.1.61). Catalysed by hydroxymethylbilane synthase: HMBS (141110849).
- Hydroxymethylbilane <=> Uroporphyrinogen III. Hydroxymethylbilane <=> Uroporphyrinogen III + H2O (R03165, EC 4.2.1.75). Catalysed by uroporphyrinogen-III synthase: UROS (141105700).
- Isocitrate <=> 2-Oxoglutarate. Isocitrate + NAD+ <=> 2-Oxoglutarate + CO2 + NADH + H+ (R00709, EC 1.1.1.41). Catalysed by isocitrate dehydrogenase (NAD+): IDH3G (141108587), IDH3B (141129748), IDH3A (141131644).
- 3-Phospho-D-glycerate <=> 3-Phosphonooxypyruvate. 3-Phospho-D-glycerate + NAD+ <=> 3-Phosphonooxypyruvate + NADH + H+ (R01513, EC 1.1.1.95). Catalysed by D-3-phosphoglycerate dehydrogenase / 2-oxoglutarate reductase: PHGDH (141148138).
- D-Ribose 5-phosphate <=> 5-Phospho-alpha-D-ribose 1-diphosphate. ATP + D-Ribose 5-phosphate <=> AMP + 5-Phospho-alpha-D-ribose 1-diphosphate (R01049, EC 2.7.6.1). Catalysed by ribose-phosphate pyrophosphokinase: PRPS1 (141108748), PRPS2 (141127945).
- L-Pipecolate <=> (S)-2,3,4,5-Tetrahydropyridine-2-carboxylate. L-Pipecolate + Oxygen <=> (S)-2,3,4,5-Tetrahydropyridine-2-carboxylate + Hydrogen peroxide (R02204, EC 1.5.3.7). Catalysed by sarcosine oxidase / L-pipecolate oxidase: PIPOX (141129061).
- L-2-Aminoadipate 6-semialdehyde <=> L-2-Aminoadipate. L-2-Aminoadipate 6-semialdehyde + NAD+ + H2O <=> L-2-Aminoadipate + NADH + H+ (R03102, EC 1.2.1.31). Catalysed by aldehyde dehydrogenase family 7 member A1: ALDH7A1.
- L-2-Aminoadipate 6-semialdehyde <=> L-2-Aminoadipate. L-2-Aminoadipate 6-semialdehyde + NADP+ + H2O <=> L-2-Aminoadipate + NADPH + H+ (R03103, EC 1.2.1.31). Catalysed by aldehyde dehydrogenase family 7 member A1: ALDH7A1.
- L-Serine <=> 5,10-Methylenetetrahydromethanopterin. L-Serine + 5,6,7,8-Tetrahydromethanopterin <=> 5,10-Methylenetetrahydromethanopterin + Glycine + H2O (R09099, EC 2.1.2.1). Catalysed by glycine hydroxymethyltransferase: SHMT2, SHMT1.
- 2-Phospho-D-glycerate <=> 3-Phospho-D-glycerate (R01518, EC 5.4.2.11). Catalysed by 2,3-bisphosphoglycerate-dependent phosphoglycerate mutase: PGAM1 (141105573), PGAM2 (141133054); bisphosphoglycerate/phosphoglycerate mutase: BPGM (141132652).
- alpha-D-Glucose 6-phosphate <=> beta-D-Fructose 6-phosphate (R02740, EC 5.3.1.9). Catalysed by glucose-6-phosphate isomerase: GPI.
- Homogentisate <=> 4-Maleylacetoacetate. Homogentisate + Oxygen <=> 4-Maleylacetoacetate (R02519, EC 1.13.11.5). Catalysed by homogentisate 1,2-dioxygenase: HGD (141129463).
- 4-Maleylacetoacetate <=> 4-Fumarylacetoacetate (R03181, EC 5.2.1.2). Catalysed by maleylacetoacetate isomerase: GSTZ1 (141116727).
- 3-Fumarylpyruvate <=> Fumarate + Pyruvate. 3-Fumarylpyruvate + H2O <=> Fumarate + Pyruvate (R01085, EC 3.7.1.5). Catalysed by acylpyruvate hydrolase: FAHD1 (141148738).
- Gentisate aldehyde <=> 2,5-Dihydroxybenzoate. 2,5-Dihydroxybenzoate + Hydrogen peroxide <=> Gentisate aldehyde + Oxygen + H2O (R02657, EC 1.2.3.1). Catalysed by aldehyde oxidase: 141146728.
- S-(Hydroxymethyl)glutathione <=> S-Formylglutathione. S-(Hydroxymethyl)glutathione + NAD+ <=> S-Formylglutathione + NADH + H+ (R06983, EC 1.1.1.284). Catalysed by S-(hydroxymethyl)glutathione dehydrogenase / alcohol dehydrogenase: 141110032.
- S-Formylglutathione <=> Formate. S-Formylglutathione + H2O <=> Formate + Glutathione (R00527, EC 3.1.2.12). Catalysed by S-formylglutathione hydrolase: ESD (141127559).
- 5-Methyltetrahydrofolate <=> 5,10-Methylenetetrahydrofolate. 5-Methyltetrahydrofolate + NADP+ <=> 5,10-Methylenetetrahydrofolate + NADPH + H+ (R01224, EC 1.5.1.53). Catalysed by methylenetetrahydrofolate reductase (NADPH): MTHFR (141111135).
- D-Gluconic acid <=> 6-Phospho-D-gluconate. ATP + D-Gluconic acid <=> ADP + 6-Phospho-D-gluconate (R01737, EC 2.7.1.12). Catalysed by gluconokinase: IDNK (141146910).
- Xanthine <=> Urate. Xanthine + NAD+ + H2O <=> Urate + NADH + H+ (R02103, EC 1.17.1.4). Catalysed by xanthine dehydrogenase/oxidase: XDH (141140792).
- Urate <=> 5-Hydroxyisourate. Urate + Oxygen + H2O <=> 5-Hydroxyisourate + Hydrogen peroxide (R02106, EC 1.7.3.3). Catalysed by urate oxidase: 141103734.
- 5-Hydroxyisourate <=> 5-Hydroxy-2-oxo-4-ureido-2,5-dihydro-1H-imidazole-5-carboxylate. 5-Hydroxyisourate + H2O <=> 5-Hydroxy-2-oxo-4-ureido-2,5-dihydro-1H-imidazole-5-carboxylate (R06601, EC 3.5.2.17). Catalysed by 5-hydroxyisourate hydrolase: 141112049.
- (S)-Allantoin <=> Allantoate. (S)-Allantoin + H2O <=> Allantoate (R02425, EC 3.5.2.5). Catalysed by allantoinase: 141139516.
- Allantoate <=> (S)-Ureidoglycolate + Urea. Allantoate + H2O <=> (S)-Ureidoglycolate + Urea (R02422, EC 3.5.3.4). Catalysed by allantoicase: ALLC (141139390).
- Ammonia <=> L-Glutamine. ATP + L-Glutamate + Ammonia <=> ADP + Orthophosphate + L-Glutamine (R00253, EC 6.3.1.2). Catalysed by glutamine synthetase: 141108259.
- 1,3,7-Trimethyluric acid <=> 3,6,8-Trimethylallantoin. 1,3,7-Trimethyluric acid + Oxygen + 2 H2O <=> 3,6,8-Trimethylallantoin + CO2 + Hydrogen peroxide (R07981, EC 1.7.3.3). Catalysed by urate oxidase: 141103734.
- 3'-Phosphoadenylyl sulfate <=> Adenylyl sulfate. 3'-Phosphoadenylyl sulfate + H2O <=> Adenylyl sulfate + Orthophosphate (R00508, EC 3.1.3.7). Catalysed by 3'(2'), 5'-bisphosphate nucleotidase: BPNT1 (141140848); Golgi-resident PAP phosphatase: BPNT2 (141145190).
- Sulfite <=> Sulfate. Sulfite + Oxygen + H2O <=> Sulfate + Hydrogen peroxide (R00533, EC 1.8.3.1). Catalysed by sulfite oxidase: SUOX (141127471).
- Hydrogen sulfide <=> S-Sulfanylglutathione. Hydrogen sulfide + Glutathione + Quinone <=> S-Sulfanylglutathione + Hydroquinone (R11929, EC 1.8.5.8). Catalysed by eukaryotic sulfide quinone oxidoreductase: SQOR (141131407).
- S-Sulfanylglutathione <=> Sulfite. S-Sulfanylglutathione + Oxygen + H2O <=> Glutathione + Sulfite (R08678, EC 1.13.11.18). Catalysed by sulfur dioxygenase: ETHE1 (141110560).
- Carbamoyl phosphate <=> Ammonia + CO2. 2 ATP + Ammonia + CO2 + H2O <=> 2 ADP + Orthophosphate + Carbamoyl phosphate (R00149, EC 6.3.4.16). Catalysed by carbamoyl-phosphate synthase (ammonia): CPS1 (141146854).
- D-Glucose 1-phosphate <=> UDP-glucose. UTP + D-Glucose 1-phosphate <=> Diphosphate + UDP-glucose (R00289, EC 2.7.7.9). Catalysed by UTP--glucose-1-phosphate uridylyltransferase: UGP2 (141140731).
- UDP-glucose <=> UDP-glucuronate. UDP-glucose + H2O + 2 NAD+ <=> UDP-glucuronate + 2 NADH + 2 H+ (R00286, EC 1.1.1.22). Catalysed by UDPglucose 6-dehydrogenase: UGDH (141116400).
- O-Phospho-L-serine <=> L-Serine. O-Phospho-L-serine + H2O <=> L-Serine + Orthophosphate (R00582, EC 3.1.3.3). Catalysed by phosphoserine phosphatase: PSPH (141128033).
- Ethanol <=> Acetaldehyde. Ethanol + NADP+ <=> Acetaldehyde + NADPH + H+ (R00746, EC 1.1.1.2). Catalysed by alcohol dehydrogenase (NADP+): AKR1A1 (141103918).
- Ethanol <=> Acetaldehyde. Ethanol + NAD+ <=> Acetaldehyde + NADH + H+ (R00754, EC 1.1.1.1). Catalysed by S-(hydroxymethyl)glutathione dehydrogenase / alcohol dehydrogenase: 141110032.
- D-Fructose 1-phosphate <=> Glycerone phosphate. D-Fructose 1-phosphate <=> Glycerone phosphate + D-Glyceraldehyde (R02568, EC 4.1.2.13). Catalysed by fructose-bisphosphate aldolase, class I: 141106328, ALDOC, ALDOA.
- alpha-D-Glucose <=> beta-D-Glucose (R01602, EC 5.1.3.3). Catalysed by aldose 1-epimerase: GALM (141140464).
- D-Glucono-1,5-lactone <=> D-Gluconic acid. D-Glucono-1,5-lactone + H2O <=> D-Gluconic acid (R01519, EC 3.1.1.17). Catalysed by gluconolactonase: RGN (141127803).
- beta-D-Glucose <=> beta-D-Glucose 6-phosphate. ATP + beta-D-Glucose <=> ADP + beta-D-Glucose 6-phosphate (R01600, EC 2.7.1.1, 2.7.1.2). Catalysed by hexokinase: 141106072; glucokinase: GCK (141133067).
- beta-D-Glucose <=> beta-D-Glucose 6-phosphate. beta-D-Glucose + ADP <=> beta-D-Glucose 6-phosphate + AMP (R09086, EC 2.7.1.147). Catalysed by ADP-dependent glucokinase: ADPGK (141131615), 141140468.
- alpha-D-Glucose <=> alpha-D-Glucose 6-phosphate. ATP + alpha-D-Glucose <=> ADP + alpha-D-Glucose 6-phosphate (R01786, EC 2.7.1.1, 2.7.1.2). Catalysed by hexokinase: 141106072; glucokinase: GCK.
- alpha-D-Glucose <=> alpha-D-Glucose 6-phosphate. alpha-D-Glucose + ADP <=> alpha-D-Glucose 6-phosphate + AMP (R09085, EC 2.7.1.147). Catalysed by ADP-dependent glucokinase: ADPGK, 141140468.
- D-Glucose 1-phosphate <=> alpha-D-Glucose 6-phosphate (R00959, EC 5.4.2.2). Catalysed by phosphoglucomutase: PGM1 (141103816); phosphoglucomutase / phosphopentomutase: PGM2 (141116535).
- Butanoyl-CoA <=> Crotonoyl-CoA. Butanoyl-CoA + FAD <=> FADH2 + Crotonoyl-CoA (R01175, EC 1.3.8.1). Catalysed by butyryl-CoA dehydrogenase: ACADS (141142869).
- Benzoyl phosphate <=> Benzoate. Benzoyl phosphate + H2O <=> Benzoate + Orthophosphate (R01421, EC 3.6.1.7). Catalysed by acylphosphatase: ACYP1 (141117733), ACYP2 (141140973).
- D-Glucuronate <=> D-Glucuronate 1-phosphate. ATP + D-Glucuronate <=> ADP + D-Glucuronate 1-phosphate (R01476, EC 2.7.1.43). Catalysed by glucuronokinase: 141111166.
- Pyridoxal <=> 4-Pyridoxate. Pyridoxal + Oxygen + H2O <=> 4-Pyridoxate + Hydrogen peroxide (R01709, EC 1.2.3.1). Catalysed by aldehyde oxidase: 141146728.
- Pyridoxamine <=> Pyridoxal. Pyridoxamine + H2O + Oxygen <=> Pyridoxal + Ammonia + Hydrogen peroxide (R01710, EC 1.4.3.5). Catalysed by pyridoxamine 5'-phosphate oxidase: PNPO (141114416).
- Pyridoxine <=> Pyridoxal. Pyridoxine + Oxygen <=> Pyridoxal + Hydrogen peroxide (R01711, EC 1.4.3.5). Catalysed by pyridoxamine 5'-phosphate oxidase: PNPO.
- (S)-Lactate <=> Pyruvate. (S)-Lactate + NAD+ <=> Pyruvate + NADH + H+ (R00703, EC 1.1.1.27). Catalysed by L-lactate dehydrogenase: 141111907, LDHB (141132624).
- epsilon-Caprolactone <=> 6-Hydroxyhexanoic acid. epsilon-Caprolactone + H2O <=> 6-Hydroxyhexanoic acid (R03751, EC 3.1.1.17). Catalysed by gluconolactonase: RGN.
- 6-Hydroxyhexanoic acid <=> Adipate semialdehyde. 6-Hydroxyhexanoic acid + NADP+ <=> Adipate semialdehyde + NADPH + H+ (R05231, EC 1.1.1.2). Catalysed by alcohol dehydrogenase (NADP+): AKR1A1.
- 3-Hydroxy-3-(4-methylpent-3-en-1-yl)glutaryl-CoA <=> 7-Methyl-3-oxo-6-octenoyl-CoA. 3-Hydroxy-3-(4-methylpent-3-en-1-yl)glutaryl-CoA <=> 7-Methyl-3-oxo-6-octenoyl-CoA + Acetate (R08090, EC 4.1.3.4). Catalysed by hydroxymethylglutaryl-CoA lyase: 141131675, HMGCLL1 (141139998).
- 3-Hydroxy-5-methylhex-4-enoyl-CoA <=> 5-Methyl-3-oxo-4-hexenoyl-CoA. 3-Hydroxy-5-methylhex-4-enoyl-CoA + NAD+ <=> 5-Methyl-3-oxo-4-hexenoyl-CoA + NADH + H+ (R08094, EC 1.1.1.35). Catalysed by 3-hydroxyacyl-CoA dehydrogenase: HADH.
- O-Phospho-L-serine <=> 3-Phosphonooxypyruvate. O-Phospho-L-serine + 2-Oxoglutarate <=> 3-Phosphonooxypyruvate + L-Glutamate (R04173, EC 2.6.1.52). Catalysed by phosphoserine aminotransferase: PSAT1 (141146969).
- Protoanemonin <=> cis-Acetylacrylate. Protoanemonin + H2O <=> cis-Acetylacrylate (R05510, EC 3.1.1.45). Catalysed by carboxymethylenebutenolidase: CMBL (141144576).
- cis-4-Carboxymethylenebut-2-en-4-olide <=> 2-Maleylacetate. cis-4-Carboxymethylenebut-2-en-4-olide + H2O <=> 2-Maleylacetate (R03893, EC 3.1.1.45). Catalysed by carboxymethylenebutenolidase: CMBL.
- Chloroacetaldehyde <=> Chloroacetic acid. Chloroacetaldehyde + NAD+ + H2O <=> Chloroacetic acid + NADH + H+ (R05286, EC 1.2.1.3). Catalysed by aldehyde dehydrogenase (NAD+): ALDH1B1, ALDH16A1, ALDH3A2, ALDH2.
- trans-3-Chloro-2-propene-1-ol <=> trans-3-Chloroallyl aldehyde. trans-3-Chloro-2-propene-1-ol + NAD+ <=> trans-3-Chloroallyl aldehyde + NADH + H+ (R05233, EC 1.1.1.1). Catalysed by S-(hydroxymethyl)glutathione dehydrogenase / alcohol dehydrogenase: 141110032.
- trans-3-Chloroallyl aldehyde <=> trans-3-Chloroacrylic acid. trans-3-Chloroallyl aldehyde + H2O <=> trans-3-Chloroacrylic acid + 2 H+ (R05237, EC 1.2.1.3). Catalysed by aldehyde dehydrogenase (NAD+): ALDH1B1, ALDH16A1, ALDH3A2, ALDH2.
- cis-3-Chloro-2-propene-1-ol <=> cis-3-Chloroallyl aldehyde. cis-3-Chloro-2-propene-1-ol + NAD+ <=> cis-3-Chloroallyl aldehyde + NADH + H+ (R05234, EC 1.1.1.1). Catalysed by S-(hydroxymethyl)glutathione dehydrogenase / alcohol dehydrogenase: 141110032.
- cis-3-Chloroallyl aldehyde <=> cis-3-Chloroacrylic acid. cis-3-Chloroallyl aldehyde + H2O <=> cis-3-Chloroacrylic acid + 2 H+ (R05238, EC 1.2.1.3). Catalysed by aldehyde dehydrogenase (NAD+): ALDH1B1, ALDH16A1, ALDH3A2, ALDH2.
- cis-2-Chloro-4-carboxymethylenebut-2-en-1,4-olide <=> 2-Chloromaleylacetate. cis-2-Chloro-4-carboxymethylenebut-2-en-1,4-olide + H2O <=> 2-Chloromaleylacetate (R05511, EC 3.1.1.45). Catalysed by carboxymethylenebutenolidase: CMBL.
- trans-4-Carboxymethylenebut-2-en-4-olide <=> 2-Maleylacetate. trans-4-Carboxymethylenebut-2-en-4-olide + H2O <=> 2-Maleylacetate (R06838, EC 3.1.1.45). Catalysed by carboxymethylenebutenolidase: CMBL.
- 2,5-Dichloro-carboxymethylenebut-2-en-4-olide <=> 2,5-Dichloro-4-oxohex-2-enedioate. 2,5-Dichloro-carboxymethylenebut-2-en-4-olide + H2O <=> 2,5-Dichloro-4-oxohex-2-enedioate (R06835, EC 3.1.1.45). Catalysed by carboxymethylenebutenolidase: CMBL.
- 1-Hydroxymethylnaphthalene <=> 1-Naphthaldehyde. 1-Hydroxymethylnaphthalene + NAD+ <=> 1-Naphthaldehyde + NADH + H+ (R06917, EC 1.1.1.1). Catalysed by S-(hydroxymethyl)glutathione dehydrogenase / alcohol dehydrogenase: 141110032.
- (2-Naphthyl)methanol <=> 2-Naphthaldehyde. (2-Naphthyl)methanol + NAD+ <=> 2-Naphthaldehyde + NADH + H+ (R06927, EC 1.1.1.1). Catalysed by S-(hydroxymethyl)glutathione dehydrogenase / alcohol dehydrogenase: 141110032.
- 2,4-Diamino-6-nitrotoluene <=> 4-Acetamido-2-amino-6-nitrotoluene. 2,4-Diamino-6-nitrotoluene + Acetyl-CoA <=> 4-Acetamido-2-amino-6-nitrotoluene + CoA (R08036, EC 2.3.1.5). Catalysed by arylamine N-acetyltransferase: 141112830.
- 5-Fluoromuconolactone <=> 2-Maleylacetate. 5-Fluoromuconolactone + H2O <=> 2-Maleylacetate + Hydrofluoric acid (R08120, EC 3.1.1.45). Catalysed by carboxymethylenebutenolidase: CMBL.
- 4-Fluoromuconolactone <=> 2-Maleylacetate. 4-Fluoromuconolactone + H2O <=> 2-Maleylacetate + Hydrofluoric acid (R08121, EC 3.1.1.45). Catalysed by carboxymethylenebutenolidase: CMBL.
- L-Fuconate <=> 2-Dehydro-3-deoxy-L-fuconate. L-Fuconate <=> 2-Dehydro-3-deoxy-L-fuconate + H2O (R03688, EC 4.2.1.68). Catalysed by L-fuconate dehydratase: ENOSF1 (141145094).
- 2,3,5-Trichlorodienelactone <=> 2,3,5-Trichloromaleylacetate. 2,3,5-Trichlorodienelactone + H2O <=> 2,3,5-Trichloromaleylacetate (R09136, EC 3.1.1.45). Catalysed by carboxymethylenebutenolidase: CMBL.
- 3-Chloro-2-methyldienelactone <=> 3-Chloro-2-methylmaleylacetate. 3-Chloro-2-methyldienelactone + H2O <=> 3-Chloro-2-methylmaleylacetate (R09220, EC 3.1.1.45). Catalysed by carboxymethylenebutenolidase: CMBL.
- 2-Chloro-5-methyl-cis-dienelactone <=> 2-Chloro-5-methylmaleylacetate. 2-Chloro-5-methyl-cis-dienelactone + H2O <=> 2-Chloro-5-methylmaleylacetate (R09222, EC 3.1.1.45). Catalysed by carboxymethylenebutenolidase: CMBL.

Other genes on the map:
- AMACR (141132468): alpha-methylacyl-CoA racemase [K01796; EC 5.1.99.4]
- FUOM (141106286): L-fucose mutarotase [K02431; EC 5.1.3.29]

Modules complete in this genome:
- Pentose phosphate pathway (Pentose phosphate cycle) (M00004)
- Pentose phosphate pathway, oxidative phase, glucose-6P => ribulose-5P (M00006)
- Pentose phosphate pathway, non-oxidative phase, fructose-6P => ribose-5P (M00007)
